Path2Models BMID000000140296: Glutathione metabolism
Organism: Paludibacter propionicigenes (strain DSM 17365 / JCM 13257 / WB4)
15 reactions and 18 genes.
The model assigns no subsystems; reactions are grouped by the KEGG pathway of their KEGG reaction, so a group may be only a fragment of its pathway. Arrows are two-way because the pipeline did not curate directions.

- CO(2) + D-ribulose 5-phosphate(2-) + NADPH <-> 6-phosphonatooxy-D-gluconate + NADP(+) in the intracellular. 6-phospho-D-gluconate:NADP+ 2-oxidoreductase (decarboxylating) (EC 1.1.1.-, 1.1.1.44), encoded by Palpr_0566 or MetaCyc_GHIQ_580_MONOMER.
- H(+) + 6-O-phosphono-D-glucono-1,5-lactone + NADPH <-> NADP(+) + beta-D-glucose 6-phosphate(2-) in the intracellular. D-glucose-6-phosphate:NADP+ 1-oxidoreductase (EC 1.1.1.49), encoded by Palpr_2270 or MetaCyc_GHIQ_2325_MONOMER.
- CO(2) + 2-oxoglutarate + NADPH <-> NADP(+) + isocitrate(3-) in the intracellular. Isocitrate:NADP+ oxidoreductase (decarboxylating) (EC 1.1.1.42), encoded by Palpr_1044.
- H(+) + glutathione disulfide(2-) + NADPH <-> NADP(+) + 2 glutathione in the intracellular. glutathione:NADP+ oxidoreductase (EC 1.6.4.2, 1.8.1.7), encoded by MetaCyc_GHIQ_2341_MONOMER.
- hydrogen peroxide + 2 glutathione <-> glutathione disulfide(2-) + 2 H2O in the intracellular. glutathione:hydrogen-peroxide oxidoreductase (EC 1.11.1.9), encoded by Palpr_0061 or Palpr_0063 or MetaCyc_GHIQ_64_MONOMER.
- lipid + glutathione disulfide(2-) + 2 H2O <-> alkyl hydroperoxide + 2 glutathione in the intracellular. glutathione:lipid-hydroperoxide oxidoreductase (EC 1.11.1.12), encoded by MetaCyc_GHIQ_64_MONOMER.
- H2O + glutathione <-> L-cysteinylglycine + L-glutamate in the intracellular. glutathione gamma-glutamylaminopeptidase (EC 2.3.2.2, 3.4.11.4, 3.4.19.13), encoded by Palpr_1600.
- H(+) + an L-amino acid + glutathione <-> 5-L-glutamyl amino acid + L-cysteinylglycine in the intracellular. glutathione:L-amino-acid 5-glutamyltransferase (EC 2.3.2.2), encoded by Palpr_1600 or MetaCyc_GHIQ_1639_MONOMER.
- H(+) + an L-amino acid + 5-oxo-L-prolinate <-> 5-L-glutamyl amino acid in the intracellular. (5-L-Glutamyl)-L-amino-acid 5-glutamyltransferase (cyclizing) (EC 2.3.2.4), no gene assigned.
- H2O + L-cysteinylglycine <-> glycine + L-cysteine zwitterion in the intracellular. L-cysteinylglycine dipeptidase (EC 3.4.11.1, 3.4.11.2, 3.4.11.23, 3.4.13.-, 3.4.13.18, 3.4.13.3), encoded by Palpr_1853 or Palpr_2411 or MetaCyc_GHIQ_1899_MONOMER.
- H(+) + L-gamma-glutamyl-L-cysteinate(1-) + ADP + phosphate <-> ATP + L-cysteine zwitterion + L-glutamate in the intracellular. L-glutamate:L-cysteine gamma-ligase (ADP-forming) (EC 6.3.2.2), encoded by Palpr_1808 or MetaCyc_GHIQ_1852_MONOMER.
- H2O + R-S-Glutathione <-> H(+) + R-S-Cysteinylglycine + L-glutamate in the intracellular. (5-Glutamyl)-peptide:amino-acid 5-glutamyltransferase (EC 2.3.2.2), encoded by Palpr_1600.
- H2O + R-S-Cysteinylglycine <-> S-alkyl-L-cysteine + glycine in the intracellular. R04951 (EC 3.4.11.1, 3.4.11.2, 3.4.11.23, 3.4.13.-), encoded by Palpr_1853 or Palpr_2411.
- H(+) + glutathione + ADP + phosphate <-> glycine + ATP + L-gamma-glutamyl-L-cysteinate(1-) in the intracellular. gamma-L-glutamyl-L-cysteine:glycine ligase (ADP-forming) (EC 6.3.2.3), encoded by MetaCyc_GHIQ_256_MONOMER or MetaCyc_GHIQ_2302_MONOMER.
- 2 H2O + ATP + 5-oxo-L-prolinate <-> H(+) + ADP + L-glutamate + phosphate in the intracellular. 5-oxo-L-proline amidohydrolase (ATP-hydrolysing) (EC 3.5.2.9), no gene assigned.